Reactions with no subsystem in an organism or community that the file does not name (part 4 of 13)
Subsystem of merged_model_2293 (alyamahmoud/coinfection_modeling), a genome-scale metabolic model of an organism or community that the file does not name. It holds 2374 reactions and 1336 genes.

544. Malate synthase (etec_MALS)
   H2O + Acetyl-CoA + Glyoxylate → Coenzyme A + H+ + L-Malate  (c etec)
   Genes: ETEC_4269 or ETEC_3243

545. Fumarase (etec_FUM)
   H2O + Fumarate ⇌ L-Malate  (c etec)
   Genes: ETEC_1646 or ETEC_1645

546. L-malate transport out via proton antiport (periplasm) (etec_MALt3pp)
   H+ [p etec] + L-Malate [c etec] → H+ [c etec] + L-Malate [p etec]

547. Malate transport via proton symport (2 H) (periplasm) (etec_MALt2_2pp)
   2 H+ [p etec] + L-Malate [p etec] → 2 H+ [c etec] + L-Malate [c etec]
   Genes: ETEC_3774

548. Malate dehydrogenase (ubiquinone 8 as acceptor) (etec_MDH2)
   Ubiquinone-8 + L-Malate → Ubiquinol-8 + Oxaloacetate  (c etec)
   Genes: ETEC_2344

549. Phosphoenolpyruvate carboxykinase (etec_PPCK)
   ATP + Oxaloacetate → ADP + CO2 + Phosphoenolpyruvate  (c etec)
   Genes: ETEC_3653

550. N-Acetyl-D-glucosamine transport via PEP:Pyr PTS  (periplasm) (etec_ACGAptspp)
   N-Acetyl-D-glucosamine [p etec] + Phosphoenolpyruvate [c etec] → N-Acetyl-D-glucosamine 6-phosphate [c etec] + Pyruvate [c etec]
   Genes: (ETEC_2530 and ETEC_1166 and ETEC_2528 and ETEC_2529) or (ETEC_0696 and ETEC_2528 and ETEC_2529)

551. N-acetylglucosamine-6-phosphate deacetylase (etec_AGDC)
   H2O + N-Acetyl-D-glucosamine 6-phosphate → Acetate + D-Glucosamine 6-phosphate  (c etec)
   Genes: ETEC_0694

552. N-acetylmannosamine 6-phosphate epimerase (etec_AMANAPEr)
   N-Acetyl-D-mannosamine 6-phosphate ⇌ N-Acetyl-D-glucosamine 6-phosphate  (c etec)
   Genes: ETEC_3484

553. Pyruvate oxidase (etec_POX)
   H2O + Pyruvate + Ubiquinone-8 → Ubiquinol-8 + CO2 + Acetate  (c etec)
   Genes: ETEC_0938

554. Phosphoenolpyruvate synthase (etec_PPS)
   ATP + H2O + Pyruvate → 2 H+ + Phosphate + AMP + Phosphoenolpyruvate  (c etec)
   Genes: ETEC_1735

555. N-acetyl-D-mannosamine transport via PTS  (periplasm) (etec_ACMANAptspp)
   Phosphoenolpyruvate [c etec] + N-Acetyl-D-mannosamine [p etec] → Pyruvate [c etec] + N-Acetyl-D-mannosamine 6-phosphate [c etec]
   Genes: ETEC_1849 and ETEC_1850 and ETEC_1851 and ETEC_2528 and ETEC_2529

556. Tryptophanase (L-tryptophan) (etec_TRPAS2)
   H2O + L-Tryptophan ⇌ Ammonium + Pyruvate + Indole  (c etec)
   Genes: ETEC_3999

557. Indole transport via proton symport, reversible (periplasm) (etec_INDOLEt2rpp)
   H+ [p etec] + Indole [p etec] ⇌ H+ [c etec] + Indole [c etec]
   Genes: ETEC_3428

558. Tryptophan synthase (indole) (etec_TRPS2)
   L-Serine + Indole → H2O + L-Tryptophan  (c etec)
   Genes: ETEC_1362 and ETEC_1363

559. Tryptophanyl-tRNA synthetase (etec_TRPTRS)
   ATP + L-Tryptophan + TRNA(Trp) → Diphosphate + AMP + L-Tryptophanyl-tRNA(Trp)  (c etec)
   Genes: ETEC_3634

560. L-tryptophan reversible transport via proton symport (periplasm) (etec_TRPt2rpp)
   H+ [p etec] + L-Tryptophan [p etec] ⇌ H+ [c etec] + L-Tryptophan [c etec]
   Genes: ETEC_3428 or ETEC_4000 or ETEC_1544 or ETEC_0108

561. Tryptophan transaminase (etec_TRPTA)
   L-Tryptophan + 2-Oxoglutarate ⇌ L-Glutamate + Indolepyruvate  (c etec)
   Genes: ETEC_4364

562. 2-keto-4-methylthiobutyrate transamination (etec_UNK3)
   L-Glutamate + 2-keto-4-methylthiobutyrate → L-Methionine + 2-Oxoglutarate  (c etec)
   Genes: ETEC_4364

563. Glutamate synthase (NADPH) (etec_GLUSy)
   H+ + L-Glutamine + Nicotinamide adenine dinucleotide phosphate - reduced + 2-Oxoglutarate → Nicotinamide adenine dinucleotide phosphate + 2 L-Glutamate  (c etec)
   Genes: ETEC_3477 and ETEC_3478

564. Methionine oxidation (spontaneous) (etec_METOX1s)
   L-Methionine + Hydrogen peroxide → H2O + L-Methionine Sulfoxide  (c etec)
   Genes: none (spontaneous)

565. Methionine oxidation 2 (spontaneous) (etec_METOX2s)
   L-Methionine + Hydrogen peroxide → H2O + L-methionine-R-sulfoxide  (c etec)
   Genes: none (spontaneous)

566. L-methionine-R-sulfoxide reductase (etec_METSOXR2)
   Reduced thioredoxin + L-methionine-R-sulfoxide → L-Methionine + H2O + Oxidized thioredoxin  (c etec)
   Genes: (ETEC_1810 and ETEC_2795) or (ETEC_1810 and ETEC_4063)

567. Methionyl-tRNA synthetase (etec_METTRS)
   ATP + L-Methionine + TRNA(Met) → Diphosphate + AMP + L-Methionyl-tRNA (Met)  (c etec)
   Genes: ETEC_2252

568. Indole transport via proton symport, irreversible (periplasm) (etec_INDOLEt2pp)
   H+ [c etec] + Indole [c etec] → H+ [p etec] + Indole [p etec]
   Genes: ETEC_0515

569. Indole transport via diffusion (extracellular to periplasm) (etec_INDOLEtex)
   Indole [extracellular space] ⇌ Indole [p etec]
   Genes: ETEC_0264 or ETEC_0997 or ETEC_1451 or ETEC_2349

570. Valine-pyruvate aminotransferase (etec_VPAMTr_copy1)
   L-Alanine + 3-Methyl-2-oxobutanoate ⇌ L-Valine + Pyruvate  (c etec)
   Genes: ETEC_3815

571. Pyruvate flavodoxin oxidoreductase (etec_PFOR)
   Coenzyme A + H+ + Pyruvate + Flavodoxin (oxidized) - obsolete → Acetyl-CoA + CO2 + Flavodoxin (reduced) - obsolete  (c etec)
   Genes: (ETEC_0701 and ETEC_1452) or (ETEC_3088 and ETEC_1452)

572. Acetyl-CoA:hexanoate-CoA transferase (etec_HXCT)
   Acetyl-CoA + Hexanoate (n-C6:0) → Acetate + Hexanoyl-CoA (n-C6:0CoA)  (c etec)
   Genes: ETEC_2355 and ETEC_2356

573. Fatty-acid-CoA thioesterase (hexanoate) (etec_FACOAE60)
   H2O + Hexanoyl-CoA (n-C6:0CoA) → Coenzyme A + H+ + Hexanoate (n-C6:0)  (c etec)
   Genes: ETEC_0505

574. Hexanoate transport via proton symport, reversible (periplasm) (etec_HEXt2rpp)
   H+ [p etec] + Hexanoate (n-C6:0) [p etec] ⇌ H+ [c etec] + Hexanoate (n-C6:0) [c etec]
   Genes: ETEC_2357

575. Beta-ketoacyl-ACP synthase (2) (etec_KAS15)
   H+ + Acetyl-CoA + Malonyl-[acyl-carrier protein] → Coenzyme A + Acetoacetyl-ACP + CO2  (c etec)
   Genes: ETEC_1156

576. 3-oxoacyl-[acyl-carrier-protein] reductase (n-C4:0) (etec_3OAR40)
   H+ + Nicotinamide adenine dinucleotide phosphate - reduced + Acetoacetyl-ACP ⇌ Nicotinamide adenine dinucleotide phosphate + (3R)-3-Hydroxyacyl-[acyl-carrier protein]  (c etec)
   Genes: ETEC_1158

577. 3-hydroxyacyl-[acyl-carrier-protein] dehydratase (n-C4:0) (etec_3HAD40)
   (3R)-3-Hydroxyacyl-[acyl-carrier protein] → H2O + But-2-enoyl-[acyl-carrier protein]  (c etec)
   Genes: ETEC_1024 or ETEC_0175

578. Enoyl-[acyl-carrier-protein] reductase (NADH) (n-C4:0) (etec_EAR40x)
   H+ + Nicotinamide adenine dinucleotide - reduced + But-2-enoyl-[acyl-carrier protein] → Nicotinamide adenine dinucleotide + Butyryl-ACP (n-C4:0ACP)  (c etec)
   Genes: ETEC_1392

579. 3-oxoacyl-[acyl-carrier-protein] synthase (n-C6:0) (etec_3OAS60)
   H+ + Malonyl-[acyl-carrier protein] + Butyryl-ACP (n-C4:0ACP) → 3-Oxohexanoyl-[acyl-carrier protein] + Acyl carrier protein + CO2  (c etec)
   Genes: ETEC_1160 or ETEC_2459

580. 3-oxoacyl-[acyl-carrier-protein] reductase (n-C6:0) (etec_3OAR60)
   H+ + Nicotinamide adenine dinucleotide phosphate - reduced + 3-Oxohexanoyl-[acyl-carrier protein] ⇌ Nicotinamide adenine dinucleotide phosphate + (R)-3-Hydroxyhexanoyl-[acyl-carrier protein]  (c etec)
   Genes: ETEC_1158

581. 3-hydroxyacyl-[acyl-carrier-protein] dehydratase (n-C6:0) (etec_3HAD60)
   (R)-3-Hydroxyhexanoyl-[acyl-carrier protein] → H2O + Trans-Hex-2-enoyl-[acyl-carrier protein]  (c etec)
   Genes: ETEC_1024 or ETEC_0175

582. Enoyl-[acyl-carrier-protein] reductase (NADH) (n-C6:0) (etec_EAR60x)
   H+ + Nicotinamide adenine dinucleotide - reduced + Trans-Hex-2-enoyl-[acyl-carrier protein] → Nicotinamide adenine dinucleotide + Hexanoyl-ACP (n-C6:0ACP)  (c etec)
   Genes: ETEC_1392

583. 3-oxoacyl-[acyl-carrier-protein] synthase (n-C8:0) (etec_3OAS80)
   H+ + Malonyl-[acyl-carrier protein] + Hexanoyl-ACP (n-C6:0ACP) → 3-Oxooctanoyl-[acyl-carrier protein] + Acyl carrier protein + CO2  (c etec)
   Genes: ETEC_2459 or ETEC_1160

584. 3-oxoacyl-[acyl-carrier-protein] reductase (n-C8:0) (etec_3OAR80)
   H+ + Nicotinamide adenine dinucleotide phosphate - reduced + 3-Oxooctanoyl-[acyl-carrier protein] ⇌ Nicotinamide adenine dinucleotide phosphate + (R)-3-Hydroxyoctanoyl-[acyl-carrier protein]  (c etec)
   Genes: ETEC_1158

585. 3-hydroxyacyl-[acyl-carrier-protein] dehydratase (n-C8:0) (etec_3HAD80)
   (R)-3-Hydroxyoctanoyl-[acyl-carrier protein] → H2O + Trans-Oct-2-enoyl-[acyl-carrier protein]  (c etec)
   Genes: ETEC_1024 or ETEC_0175

586. Enoyl-[acyl-carrier-protein] reductase (NADH) (n-C8:0) (etec_EAR80x)
   H+ + Nicotinamide adenine dinucleotide - reduced + Trans-Oct-2-enoyl-[acyl-carrier protein] → Nicotinamide adenine dinucleotide + Octanoyl-ACP (n-C8:0ACP)  (c etec)
   Genes: ETEC_1392

587. Fatty-acyl-ACP hydrolase (etec_FA80ACPHi)
   H2O + Octanoyl-ACP (n-C8:0ACP) → H+ + Acyl carrier protein + Octanoate (n-C8:0)  (c etec)
   Genes: ETEC_0457

588. Octanoate non-lipoylated apo domain ligase (etec_OCTNLL)
   H+ + ATP + Octanoate (n-C8:0) → Diphosphate + AMP + Octanoate (protein bound)  (c etec)
   Genes: ETEC_4741

589. Lipoate synthase (etec_LIPOS)
   H+ + 2 S-Adenosyl-L-methionine + [4Fe-4S] iron-sulfur cluster + Nicotinamide adenine dinucleotide + Octanoate (protein bound) → 2 L-Methionine + [2Fe-2S] iron-sulfur cluster + Nicotinamide adenine dinucleotide - reduced + Lipoate (protein bound) + 2 Fe2+ + 2 5'-Deoxyadenosine  (c etec)
   Genes: ETEC_0656

590. Biotin synthase (etec_BTS5)
   S-Adenosyl-L-methionine + [2Fe-2S] iron-sulfur cluster + Dethiobiotin → H+ + Biotin + L-Methionine + 5'-Deoxyadenosine + [2Fe-1S] desulfurated iron-sulfur cluster  (c etec)
   Genes: ETEC_0840

591. ISC [2Fe-2S] regeneration (etec_I2FE2SR)
   [2Fe-1S] desulfurated iron-sulfur cluster + IscS with bound sulfur + IscU scaffold protein → 4 H+ + IscU with bound [2Fe-2S] cluster + IscS sulfur acceptor protein  (c etec)
   Genes: ETEC_2687 and ETEC_2686

592. ISC Cysteine desulfuration (etec_ICYSDS)
   L-Cysteine + IscS sulfur acceptor protein → L-Alanine + IscS with bound sulfur  (c etec)
   Genes: ETEC_2687

593. Alanine racemase (etec_ALAR)
   L-Alanine ⇌ D-Alanine  (c etec)
   Genes: ETEC_1294 or ETEC_4363

594. D-alanine-D-alanine ligase (reversible) (etec_ALAALAr)
   ATP + 2 D-Alanine ⇌ H+ + Phosphate + ADP + D-Alanyl-D-alanine  (c etec)
   Genes: ETEC_0434 or ETEC_0090

595. D-alanine-D-alanine dipeptidase (etec_ALAALAD)
   H2O + D-Alanyl-D-alanine → 2 D-Alanine  (c etec)
   Genes: ETEC_1558

596. D-alanine transaminase (etec_ALATA_D2)
   Pyridoxal 5'-phosphate + D-Alanine → Pyruvate + Pyridoxamine 5'-phosphate  (c etec)
   Genes: ETEC_2708 or ETEC_0937

597. Hypothetical enyme (etec_HYPOE)
   H2O + Pyridoxamine 5'-phosphate → Phosphate + Pyridoxamine  (c etec)

598. Pyridoxamine kinase (etec_PYDAMK)
   ATP + Pyridoxamine → H+ + ADP + Pyridoxamine 5'-phosphate  (c etec)
   Genes: ETEC_2531

599. Pyridoxamine 5'-phosphate oxidase (etec_PYAM5PO)
   H2O + O2 + Pyridoxamine 5'-phosphate → Pyridoxal 5'-phosphate + Ammonium + Hydrogen peroxide  (c etec)
   Genes: ETEC_1673

600. Alanine transaminase (etec_ALATA_L2)
   Pyridoxal 5'-phosphate + L-Alanine → Pyruvate + Pyridoxamine 5'-phosphate  (c etec)
   Genes: ETEC_0937 or ETEC_2708

601. Pyridoxal 5-phosphate phosphatase (etec_PYDXPP)
   Pyridoxal 5'-phosphate + H2O → Phosphate + Pyridoxal  (c etec)
   Genes: ETEC_0499 or ETEC_4103 or ETEC_0770

602. Pyridoxal kinase (etec_PYDXK)
   ATP + Pyridoxal → H+ + Pyridoxal 5'-phosphate + ADP  (c etec)
   Genes: ETEC_1671 or ETEC_2531

603. D-Amino acid dehydrogenase (etec_DAAD)
   Flavin adenine dinucleotide oxidized + H2O + D-Alanine → Ammonium + Pyruvate + Flavin adenine dinucleotide reduced  (c etec)
   Genes: ETEC_1293

604. UDP-N-acetylmuramoyl-L-alanyl-D-glutamyl-meso-2,6-diaminopimeloyl-D-alanyl-D-alanine synthetase (etec_UGMDDS)
   ATP + D-Alanyl-D-alanine + UDP-N-acetylmuramoyl-L-alanyl-D-gamma-glutamyl-meso-2,6-diaminopimelate → H+ + Phosphate + ADP + UDP-N-acetylmuramoyl-L-alanyl-D-glutamyl-meso-2,6-diaminopimeloyl-D-alanyl-D-alanine  (c etec)
   Genes: ETEC_0084

605. Phospho-N-acetylmuramoyl-pentapeptide-transferase (meso-2,6-diaminopimelate) (etec_PAPPT3)
   Undecaprenyl phosphate + UDP-N-acetylmuramoyl-L-alanyl-D-glutamyl-meso-2,6-diaminopimeloyl-D-alanyl-D-alanine → UMP + Undecaprenyl-diphospho-N-acetylmuramoyl-L-alanyl-D-glutamyl-meso-2,6-diaminopimeloyl-D-alanyl-D-alanine  (c etec)
   Genes: ETEC_0085

606. UDP-N-acetylglucosamine-N-acetylmuramyl-(pentapeptide)pyrophosphoryl-undecaprenol N-acetylglucosamine transferase (etec_UAGPT3)
   UDP-N-acetyl-D-glucosamine + Undecaprenyl-diphospho-N-acetylmuramoyl-L-alanyl-D-glutamyl-meso-2,6-diaminopimeloyl-D-alanyl-D-alanine → H+ + UDP + Undecaprenyl-diphospho-N-acetylmuramoyl-(N-acetylglucosamine)-L-ala-D-glu-meso-2,6-diaminopimeloyl-D-ala-D-ala  (c etec)
   Genes: ETEC_0088

607. Murein polymerizing transglycosylase (etec_MPTG)
   2 Undecaprenyl-diphospho-N-acetylmuramoyl-(N-acetylglucosamine)-L-ala-D-glu-meso-2,6-diaminopimeloyl-D-ala-D-ala [c etec] → 2 H+ [c etec] + 2 Undecaprenyl diphosphate [c etec] + Two linked disacharide pentapeptide murein units (uncrosslinked, middle of chain) [p etec]
   Genes: (ETEC_3646 and ETEC_1134) or (ETEC_0145 and ETEC_1134) or (ETEC_1134 and ETEC_2676)

608. Murein crosslinking transpeptidase 1A:(A2pm->D-ala) (periplasm) (etec_MCTP1App)
   Two linked disacharide pentapeptide murein units (uncrosslinked, middle of chain) → Two disacharide linked murein units, pentapeptide crosslinked tetrapeptide (A2pm->D-ala) (middle of chain) + D-Alanine  (p etec)
   Genes: ETEC_0082 or ETEC_0663 or ETEC_0145 or ETEC_3646

609. D-alanine transport in via proton symport (periplasm) (etec_DALAt2pp)
   H+ [p etec] + D-Alanine [p etec] → H+ [c etec] + D-Alanine [c etec]
   Genes: ETEC_4561

610. D-Alanine transport via diffusion (extracellular to periplasm) (etec_DALAtex)
   D-Alanine [extracellular space] ⇌ D-Alanine [p etec]
   Genes: ETEC_0264 or ETEC_0997 or ETEC_1451 or ETEC_2349

611. Murein D,D-carboxypeptidase (murein5px4p) (periplasm) (etec_MDDCP1pp)
   Two disacharide linked murein units, pentapeptide crosslinked tetrapeptide (A2pm->D-ala) (middle of chain) + H2O → Two disacharide linked murein units, tetrapeptide corsslinked tetrapeptide (A2pm->D-ala) (middle of chain) + D-Alanine  (p etec)
   Genes: ETEC_0660 or ETEC_3447 or ETEC_0906 or ETEC_2153

612. Murein D,D-endopeptidase (murein4px4p) (periplasm) (etec_MDDEP1pp)
   Two disacharide linked murein units, tetrapeptide corsslinked tetrapeptide (A2pm->D-ala) (middle of chain) + H2O → Two linked disacharide tetrapeptide murein units (uncrosslinked, middle of chain)  (p etec)
   Genes: ETEC_3447 or ETEC_2464 or ETEC_2270

613. Murein L,D-carboxypeptidase (murein4p4p) (periplasm) (etec_MLDCP1Bpp)
   Two linked disacharide tetrapeptide murein units (uncrosslinked, middle of chain) + H2O → D-Alanine + Two linked disacharide tetrapeptide and tripeptide murein units (uncrosslinked, middle of chain)  (p etec)

614. Murein L,D-carboxypeptidase (murein4p3p) (periplasm) (etec_MLDCP2Bpp)
   H2O + Two linked disacharide tetrapeptide and tripeptide murein units (uncrosslinked, middle of chain) → Two linked disacharide tripeptide murein units (uncrosslinked, middle of chain) + D-Alanine  (p etec)

615. Murein lytic transglycosylase (murein3p3p) (periplasm) (etec_MLTGY3pp)
   Two linked disacharide tripeptide murein units (uncrosslinked, middle of chain) → 2 N-Acetyl-D-glucosamine(anhydrous)N-Acetylmuramyl-tripeptide  (p etec)
   Genes: emtA or ETEC_3153 or ETEC_2715 or ETEC_4747 or ETEC_3003 or ETEC_2892

616. N-Acetyl-D-glucosamine(anhydrous)N-Acetylmuramyl-tripeptide amidase (periplasm) (etec_AGM3PApp)
   H2O + N-Acetyl-D-glucosamine(anhydrous)N-Acetylmuramyl-tripeptide → L-alanine-D-glutamate-meso-2,6-diaminoheptanedioate + N-Acetyl-D-glucosamine(anhydrous)N-Acetylmuramic acid  (p etec)
   Genes: ETEC_2548 or ETEC_3004 or ETEC_4515

617. Tripeptide (LalaDgluMdap) transport via ABC system (periplasm) (etec_3PEPTabcpp)
   ATP [c etec] + H2O [c etec] + L-alanine-D-glutamate-meso-2,6-diaminoheptanedioate [p etec] → H+ [c etec] + Phosphate [c etec] + ADP [c etec] + L-alanine-D-glutamate-meso-2,6-diaminoheptanedioate [c etec]
   Genes: ETEC_1434 and ETEC_1346 and ETEC_1347 and ETEC_1348 and ETEC_1349

618. L-alanyl-gamma-D-glutamyl-meso-diaminopimelate hydrolase (etec_LADGMDH)
   H2O + L-alanine-D-glutamate-meso-2,6-diaminoheptanedioate → L-alanine-D-glutamate + Meso-2,6-Diaminoheptanedioate  (c etec)
   Genes: ETEC_1430

619. Diaminopimelate decarboxylase (etec_DAPDC)
   H+ + Meso-2,6-Diaminoheptanedioate → L-Lysine + CO2  (c etec)
   Genes: ETEC_3025

620. Lysine decarboxylase (etec_LYSDC)
   H+ + L-Lysine → CO2 + 1,5-Diaminopentane  (c etec)
   Genes: ETEC_0181

621. Lysine/Cadaverine antiporter (periplasm) (etec_CADVtpp)
   H+ [p etec] + 1,5-Diaminopentane [c etec] + L-Lysine [p etec] → H+ [c etec] + L-Lysine [c etec] + 1,5-Diaminopentane [p etec]
   Genes: ETEC_4443

622. 1,5-Diaminopentane transport via diffusion (extracellular to periplasm) (etec_DAPtex)
   1,5-Diaminopentane [extracellular space] ⇌ 1,5-Diaminopentane [p etec]
   Genes: ETEC_0264 or ETEC_0997 or ETEC_1451 or ETEC_2349

623. Lysyl-tRNA synthetase (etec_LYSTRS)
   ATP + L-Lysine + TRNA(Lys) → Diphosphate + AMP + L-Lysine-tRNA (Lys)  (c etec)
   Genes: ETEC_3083

624. L-lysine transport out via proton antiport (cytoplasm to periplasm) (etec_LYSt3pp)
   L-Lysine [c etec] + H+ [p etec] → H+ [c etec] + L-Lysine [p etec]
   Genes: ETEC_3115

625. L-lysine transport via ABC system (periplasm) (etec_LYSabcpp)
   ATP [c etec] + H2O [c etec] + L-Lysine [p etec] → H+ [c etec] + L-Lysine [c etec] + Phosphate [c etec] + ADP [c etec]
   Genes: ETEC_2446 and ETEC_2443 and ETEC_2442 and ETEC_2444

626. L-lysine transport in via proton symport (periplasm) (etec_LYSt2pp)
   H+ [p etec] + L-Lysine [p etec] → H+ [c etec] + L-Lysine [c etec]
   Genes: ETEC_2291

627. L-lysine transport via diffusion (extracellular to periplasm) (etec_LYStex)
   L-Lysine [extracellular space] ⇌ L-Lysine [p etec]
   Genes: ETEC_0264 or ETEC_0997 or ETEC_1451 or ETEC_2349

628. Diaminopimelate epimerase (etec_DAPE)
   LL-2,6-Diaminoheptanedioate ⇌ Meso-2,6-Diaminoheptanedioate  (c etec)
   Genes: ETEC_4088

629. UDP-N-acetylmuramoyl-L-alanyl-D-glutamyl-meso-2,6-diaminopimelate synthetase (etec_UAAGDS)
   ATP + Meso-2,6-Diaminoheptanedioate + UDP-N-acetylmuramoyl-L-alanyl-D-glutamate → H+ + Phosphate + ADP + UDP-N-acetylmuramoyl-L-alanyl-D-gamma-glutamyl-meso-2,6-diaminopimelate  (c etec)
   Genes: ETEC_0083

630. L-alanyl-gamma-glutamate epimerase (etec_ALAGLUE)
   L-alanine-D-glutamate ⇌ L-alanine-L-glutamate  (c etec)
   Genes: ETEC_1429

631. L-alanyl-gamma-L-glutamate peptidase (etec_LALGP)
   H2O + L-alanine-L-glutamate → L-Glutamate + L-Alanine  (c etec)
   Genes: ETEC_0260

632. Alanyl-tRNA synthetase (etec_ALATRS)
   ATP + L-Alanine + TRNA(Ala) → Diphosphate + AMP + L-Alanyl-tRNA(Ala)  (c etec)
   Genes: ETEC_2888

633. L-alanine transport in via proton symport (periplasm) (etec_ALAt2pp_copy2)
   H+ [p etec] + L-Alanine [p etec] ⇌ H+ [c etec] + L-Alanine [c etec]

634. 8-amino-7-oxononanoate synthase (etec_AOXSr2)
   L-Alanine + Pimeloyl-[acyl-carrier protein] → Acyl carrier protein + CO2 + 8-Amino-7-oxononanoate  (c etec)
   Genes: ETEC_0841

635. Adenosylmethionine-8-amino-7-oxononanoate transaminase (etec_AMAOTr)
   S-Adenosyl-L-methionine + 8-Amino-7-oxononanoate ⇌ S-Adenosyl-4-methylthio-2-oxobutanoate + 7,8-Diaminononanoate  (c etec)
   Genes: ETEC_0839

636. Dethiobiotin synthase (etec_DBTS)
   ATP + CO2 + 7,8-Diaminononanoate → 3 H+ + Phosphate + ADP + Dethiobiotin  (c etec)
   Genes: ETEC_0843

637. UDP-N-acetylmuramoyl-L-alanine synthetase (etec_UAMAS)
   ATP + L-Alanine + UDP-N-acetylmuramate → H+ + Phosphate + ADP + UDP-N-acetylmuramoyl-L-alanine  (c etec)
   Genes: ETEC_0089

638. UDP-N-acetylmuramoyl-L-alanyl-D-glutamate synthetase (etec_UAMAGS)
   ATP + D-Glutamate + UDP-N-acetylmuramoyl-L-alanine → H+ + Phosphate + ADP + UDP-N-acetylmuramoyl-L-alanyl-D-glutamate  (c etec)
   Genes: ETEC_0086

639. Valine-pyruvate aminotransferase (etec_VPAMTr_copy2)
   L-Alanine + 3-Methyl-2-oxobutanoate → L-Valine + Pyruvate  (c etec)
   Genes: ETEC_3815

640. Valyl-tRNA synthetase (etec_VALTRS)
   L-Valine + ATP + TRNA(Val) → Diphosphate + AMP + L-Valyl-tRNA(Val)  (c etec)
   Genes: ETEC_4604

641. L-valine reversible transport via proton symport (periplasm) (etec_VALt2rpp)
   H+ [p etec] + L-Valine [p etec] ⇌ L-Valine [c etec] + H+ [c etec]
   Genes: ETEC_0454 or (ETEC_2879 and ETEC_2878)

642. UDP-N-acetylmuramate:L-alanyl-gamma-D-glutamyl-meso-diaminopimelate ligase (etec_UM3PL)
   ATP + L-alanine-D-glutamate-meso-2,6-diaminoheptanedioate + UDP-N-acetylmuramate → H+ + Phosphate + ADP + UDP-N-acetylmuramoyl-L-alanyl-D-gamma-glutamyl-meso-2,6-diaminopimelate  (c etec)
   Genes: ETEC_4581

643. LalaDgluMdap (tripeptide) transport via diffusion (extracellular to periplasm) (etec_3PEPTtex)
   L-alanine-D-glutamate-meso-2,6-diaminoheptanedioate [extracellular space] ⇌ L-alanine-D-glutamate-meso-2,6-diaminoheptanedioate [p etec]
   Genes: ETEC_0264 or ETEC_0997 or ETEC_1451 or ETEC_2349

644. GlcNAc-anhMurNAc transport in via proton symport (periplasm) (etec_AGMt2pp)
   H+ [p etec] + N-Acetyl-D-glucosamine(anhydrous)N-Acetylmuramic acid [p etec] → H+ [c etec] + N-Acetyl-D-glucosamine(anhydrous)N-Acetylmuramic acid [c etec]
   Genes: ETEC_0486

645. N-Acetyl-D-glucosamine(anhydrous)N-Acetylmuramyl beta -1,4-N-acetylglucosaminidase (etec_AGMH)
   H2O + N-Acetyl-D-glucosamine(anhydrous)N-Acetylmuramic acid → N-Acetyl-D-glucosamine + 1,6-anhydrous-N-Acetylmuramate  (c etec)
   Genes: ETEC_1172

646. N-acetylglucosamine kinase (etec_ACGAMK)
   ATP + N-Acetyl-D-glucosamine → H+ + ADP + N-Acetyl-D-glucosamine 6-phosphate  (c etec)
   Genes: ETEC_1184

647. 1,6-anhydrous-N-Acetylmuramate kinase (etec_ANHMK)
   ATP + H2O + 1,6-anhydrous-N-Acetylmuramate → H+ + ADP + N-acetylmuramate 6-phosphate  (c etec)
   Genes: ETEC_1675

648. N-acetylmuramate 6-phosphate hydrolase (etec_ACM6PH)
   H2O + N-acetylmuramate 6-phosphate → N-Acetyl-D-glucosamine 6-phosphate + D-Lactate  (c etec)
   Genes: ETEC_2541

649. D-lactate dehydrogenase (etec_LDH_D2)
   D-Lactate + Ubiquinone-8 → Ubiquinol-8 + Pyruvate  (c etec)
   Genes: ETEC_2269

650. GlcNAc-anhMurNAc transport via diffusion (extracellular to periplasm) (etec_ANHGMtex)
   N-Acetyl-D-glucosamine(anhydrous)N-Acetylmuramic acid [extracellular space] ⇌ N-Acetyl-D-glucosamine(anhydrous)N-Acetylmuramic acid [p etec]
   Genes: ETEC_0264 or ETEC_0997 or ETEC_1451 or ETEC_2349

651. GlcNAc-anhMurNAc tripeptide transport in via proton symport (periplasm) (etec_AGM3Pt2pp)
   H+ [p etec] + N-Acetyl-D-glucosamine(anhydrous)N-Acetylmuramyl-tripeptide [p etec] → H+ [c etec] + N-Acetyl-D-glucosamine(anhydrous)N-Acetylmuramyl-tripeptide [c etec]
   Genes: ETEC_0486

652. N-Acetyl-D-glucosamine(anhydrous)N-Acetylmuramyl-tripeptide amidase (etec_AGM3PA)
   H2O + N-Acetyl-D-glucosamine(anhydrous)N-Acetylmuramyl-tripeptide → L-alanine-D-glutamate-meso-2,6-diaminoheptanedioate + N-Acetyl-D-glucosamine(anhydrous)N-Acetylmuramic acid  (c etec)
   Genes: ETEC_0106

653. N-Acetyl-D-glucosamine(anhydrous)N-Acetylmuramyl-tripeptide beta -1,4-N-acetylglucosaminidase (etec_AGM3PH)
   H2O + N-Acetyl-D-glucosamine(anhydrous)N-Acetylmuramyl-tripeptide → N-Acetyl-D-glucosamine + 1,6-anhydrous-N-Acetylmuramyl-tripeptide  (c etec)
   Genes: ETEC_1172

654. Anhydrous-N-Acetylmuramyl-tripeptide amidase (etec_AM3PA)
   H2O + 1,6-anhydrous-N-Acetylmuramyl-tripeptide → L-alanine-D-glutamate-meso-2,6-diaminoheptanedioate + 1,6-anhydrous-N-Acetylmuramate  (c etec)
   Genes: ETEC_0106

655. Murein lytic transglycosylase (murein4p3p) (periplasm) (etec_MLTGY2pp)
   Two linked disacharide tetrapeptide and tripeptide murein units (uncrosslinked, middle of chain) → N-Acetyl-D-glucosamine(anhydrous)N-Acetylmuramyl-tripeptide + N-Acetyl-D-glucosamine(anhydrous)N-Acetylmuramyl-tetrapeptide  (p etec)
   Genes: emtA or ETEC_2715 or ETEC_3153 or ETEC_4747 or ETEC_3003 or ETEC_2892

656. N-Acetyl-D-glucosamine(anhydrous)N-Acetylmuramyl-tetrapeptide amidase (periplasm) (etec_AGM4PApp)
   H2O + N-Acetyl-D-glucosamine(anhydrous)N-Acetylmuramyl-tetrapeptide → L-alanine-D-glutamate-meso-2,6-diaminoheptanedioate-D-alanine + N-Acetyl-D-glucosamine(anhydrous)N-Acetylmuramic acid  (p etec)
   Genes: ETEC_2548 or ETEC_3004 or ETEC_4515

657. Tetrapeptide L,D-carboxypeptidase (periplasm) (etec_4PCPpp)
   H2O + L-alanine-D-glutamate-meso-2,6-diaminoheptanedioate-D-alanine → L-alanine-D-glutamate-meso-2,6-diaminoheptanedioate + D-Alanine  (p etec)

658. Tetrapeptide (LalaDgluMdapDala) transport via ABC system (periplasm) (etec_4PEPTabcpp)
   ATP [c etec] + H2O [c etec] + L-alanine-D-glutamate-meso-2,6-diaminoheptanedioate-D-alanine [p etec] → H+ [c etec] + Phosphate [c etec] + ADP [c etec] + L-alanine-D-glutamate-meso-2,6-diaminoheptanedioate-D-alanine [c etec]
   Genes: ETEC_1345 and ETEC_1346 and ETEC_1347 and ETEC_1348 and ETEC_1349

659. Tetrapeptide L,D-carboxypeptidase (etec_4PCP)
   H2O + L-alanine-D-glutamate-meso-2,6-diaminoheptanedioate-D-alanine → L-alanine-D-glutamate-meso-2,6-diaminoheptanedioate + D-Alanine  (c etec)
   Genes: ETEC_1296

660. UDP-N-acetylmuramate:L-alanyl-gamma-D-glutamyl-meso-diaminopimelate-D-alanine ligase (etec_UM4PL)
   ATP + L-alanine-D-glutamate-meso-2,6-diaminoheptanedioate-D-alanine + UDP-N-acetylmuramate → H+ + Phosphate + ADP + UDP-N-acetylmuramoyl-L-alanyl-D-gamma-glutamyl-meso-2,6-diaminopimelate-D-alanine  (c etec)
   Genes: ETEC_4581

661. UDP-N-acetylmuramoyl-L-alanyl-D-gamma-glutamyl-meso-2,6-diaminopimelate-D-alanine L,D-carboxypeptidase (etec_UM4PCP)
   H2O + UDP-N-acetylmuramoyl-L-alanyl-D-gamma-glutamyl-meso-2,6-diaminopimelate-D-alanine → D-Alanine + UDP-N-acetylmuramoyl-L-alanyl-D-gamma-glutamyl-meso-2,6-diaminopimelate  (c etec)
   Genes: ETEC_1296

662. LalaDgluMdapDala (pentapeptide) transport via diffusion (extracellular to periplasm) (etec_4PEPTtex)
   L-alanine-D-glutamate-meso-2,6-diaminoheptanedioate-D-alanine [extracellular space] ⇌ L-alanine-D-glutamate-meso-2,6-diaminoheptanedioate-D-alanine [p etec]
   Genes: ETEC_0264 or ETEC_0997 or ETEC_1451 or ETEC_2349

663. N-Acetyl-D-glucosamine(anhydrous)N-Acetylmuramyl-tetrapeptide L,D-carboxypeptidase (periplasmic) (etec_AGM4PCPpp)
   H2O + N-Acetyl-D-glucosamine(anhydrous)N-Acetylmuramyl-tetrapeptide → D-Alanine + N-Acetyl-D-glucosamine(anhydrous)N-Acetylmuramyl-tripeptide  (p etec)

664. GlcNAc-anhMurNAc tetrapeptide transport in via proton symport (periplasm) (etec_AGM4Pt2pp)
   H+ [p etec] + N-Acetyl-D-glucosamine(anhydrous)N-Acetylmuramyl-tetrapeptide [p etec] → H+ [c etec] + N-Acetyl-D-glucosamine(anhydrous)N-Acetylmuramyl-tetrapeptide [c etec]
   Genes: ETEC_0486

665. N-Acetyl-D-glucosamine(anhydrous)N-Acetylmuramyl-tetrapeptide amidase (etec_AGM4PA)
   H2O + N-Acetyl-D-glucosamine(anhydrous)N-Acetylmuramyl-tetrapeptide → L-alanine-D-glutamate-meso-2,6-diaminoheptanedioate-D-alanine + N-Acetyl-D-glucosamine(anhydrous)N-Acetylmuramic acid  (c etec)
   Genes: ETEC_0106

666. N-Acetyl-D-glucosamine(anhydrous)N-Acetylmuramyl-tetrapeptide L,D-carboxypeptidase (etec_AGM4PCP)
   H2O + N-Acetyl-D-glucosamine(anhydrous)N-Acetylmuramyl-tetrapeptide → D-Alanine + N-Acetyl-D-glucosamine(anhydrous)N-Acetylmuramyl-tripeptide  (c etec)
   Genes: ETEC_1296

667. N-Acetyl-D-glucosamine(anhydrous)N-Acetylmuramyl-tetrapeptide beta -1,4-N-acetylglucosaminidase (etec_AGM4PH)
   H2O + N-Acetyl-D-glucosamine(anhydrous)N-Acetylmuramyl-tetrapeptide → N-Acetyl-D-glucosamine + 1,6-anhydrous-N-Acetylmuramyl-tetrapeptide  (c etec)
   Genes: ETEC_1172

668. Anhydrous-N-Acetylmuramyl-tetrapeptide amidase (etec_AM4PA)
   H2O + 1,6-anhydrous-N-Acetylmuramyl-tetrapeptide → L-alanine-D-glutamate-meso-2,6-diaminoheptanedioate-D-alanine + 1,6-anhydrous-N-Acetylmuramate  (c etec)
   Genes: ETEC_0106

669. Anhydrous-N-Acetylmuramyl-tetrapeptide L,D-carboxypeptidase (etec_AM4PCP)
   H2O + 1,6-anhydrous-N-Acetylmuramyl-tetrapeptide → D-Alanine + 1,6-anhydrous-N-Acetylmuramyl-tripeptide  (c etec)
   Genes: ETEC_1296

670. Murein lytic transglycosylase (murein4p4p) (periplasm) (etec_MLTGY1pp)
   Two linked disacharide tetrapeptide murein units (uncrosslinked, middle of chain) → 2 N-Acetyl-D-glucosamine(anhydrous)N-Acetylmuramyl-tetrapeptide  (p etec)
   Genes: ETEC_2715 or ETEC_3153 or ETEC_4747 or ETEC_3003 or ETEC_2892 or emtA

671. Murein D,D-endopeptidase (murein5px4p) (periplasm) (etec_MDDEP3pp)
   Two disacharide linked murein units, pentapeptide crosslinked tetrapeptide (A2pm->D-ala) (middle of chain) + H2O → Two linked disacharide pentapeptide and tetrapeptide murein units (uncrosslinked, middle of chain)  (p etec)
   Genes: ETEC_3447 or ETEC_2464 or ETEC_2270

672. Murein D,D-carboxypeptidase (murein5p4p) (periplasm) (etec_MDDCP4pp)
   H2O + Two linked disacharide pentapeptide and tetrapeptide murein units (uncrosslinked, middle of chain) → Two linked disacharide tetrapeptide murein units (uncrosslinked, middle of chain) + D-Alanine  (p etec)
   Genes: ETEC_0660 or ETEC_3447 or ETEC_0906 or ETEC_2153

673. Murein L,D-carboxypeptidase (murein5px4p) (periplasm) (etec_MLDCP1App)
   Two disacharide linked murein units, pentapeptide crosslinked tetrapeptide (A2pm->D-ala) (middle of chain) + H2O → Two disacharide linked murein units, tripeptide crosslinked tetrapeptide (A2pm->D-ala) (middle of chain) + D-Alanyl-D-alanine  (p etec)

674. D-alanyl-D-alanine (DalaDala) transport via ABC system (periplasm) (etec_ALAALAabcpp)
   ATP [c etec] + H2O [c etec] + D-Alanyl-D-alanine [p etec] → H+ [c etec] + Phosphate [c etec] + ADP [c etec] + D-Alanyl-D-alanine [c etec]
   Genes: (ddpA and ETEC_1556 and ETEC_1555 and ETEC_1554 and ETEC_1553) or (ETEC_3789 and ETEC_3788 and ETEC_3787 and ETEC_3786 and ETEC_3785)

675. D-alanyl-D-alanine (DalaDala) transport via diffusion (extracellular to periplasm) (etec_ALAALAtex)
   D-Alanyl-D-alanine [extracellular space] ⇌ D-Alanyl-D-alanine [p etec]
   Genes: ETEC_0264 or ETEC_0997 or ETEC_1451 or ETEC_2349

676. Murein D,D-endopeptidase (murein3px4p) (periplasm) (etec_MDDEP2pp)
   Two disacharide linked murein units, tripeptide crosslinked tetrapeptide (A2pm->D-ala) (middle of chain) + H2O → Two linked disacharide tetrapeptide and tripeptide murein units (uncrosslinked, middle of chain)  (p etec)
   Genes: ETEC_3447 or ETEC_2464 or ETEC_2270

677. Murein crosslinking transpeptidase 1B:(A2pm->A2pm) (periplasm) (etec_MCTP1Bpp)
   Two linked disacharide pentapeptide murein units (uncrosslinked, middle of chain) → D-Alanyl-D-alanine + Two disacharide linked murein units, pentapeptide corsslinked tripeptide (A2pm->A2pm) (middle of chain)  (p etec)
   Genes: ETEC_0145 or ETEC_3646

678. Murein L,D-carboxypeptidase (murein5px3p) (periplasm) (etec_MLDCP3App)
   H2O + Two disacharide linked murein units, pentapeptide corsslinked tripeptide (A2pm->A2pm) (middle of chain) → D-Alanyl-D-alanine + Two disacharide linked murein units, tripeptide crosslinked tripeptide (A2pm->A2pm) (middle of chain)  (p etec)

679. Murein L,D-endopeptidase (murein3px3p) (periplasm) (etec_MLDEP1pp)
   H2O + Two disacharide linked murein units, tripeptide crosslinked tripeptide (A2pm->A2pm) (middle of chain) → Two linked disacharide tripeptide murein units (uncrosslinked, middle of chain)  (p etec)

680. Murein L,D-endopeptidase (murein5px3p) (periplasm) (etec_MLDEP2pp)
   H2O + Two disacharide linked murein units, pentapeptide corsslinked tripeptide (A2pm->A2pm) (middle of chain) → Two linked disacharide pentapeptide and tripeptide murein units (uncrosslinked, middle of chain)  (p etec)

681. Murein D,D-carboxypeptidase (murein5p3p) (periplasm) (etec_MDDCP5pp)
   H2O + Two linked disacharide pentapeptide and tripeptide murein units (uncrosslinked, middle of chain) → D-Alanine + Two linked disacharide tetrapeptide and tripeptide murein units (uncrosslinked, middle of chain)  (p etec)
   Genes: ETEC_0660 or ETEC_3447 or ETEC_0906 or ETEC_2153

682. Murein D,D-carboxypeptidase (murein5p5p) (periplasm) (etec_MDDCP3pp)
   H2O + Two linked disacharide pentapeptide murein units (uncrosslinked, middle of chain) → D-Alanine + Two linked disacharide pentapeptide and tetrapeptide murein units (uncrosslinked, middle of chain)  (p etec)
   Genes: ETEC_0660 or ETEC_3447 or ETEC_0906 or ETEC_2153

683. Murein L,D-carboxypeptidase (murein5p5p) (periplasm) (etec_MLDCP2App)
   H2O + Two linked disacharide pentapeptide murein units (uncrosslinked, middle of chain) → D-Alanyl-D-alanine + Two linked disacharide pentapeptide and tripeptide murein units (uncrosslinked, middle of chain)  (p etec)

684. Murein polymerizing transglycosylase 2 (three linked units) (etec_MPTG2)
   Two linked disacharide pentapeptide murein units (uncrosslinked, middle of chain) [p etec] + Undecaprenyl-diphospho-N-acetylmuramoyl-(N-acetylglucosamine)-L-ala-D-glu-meso-2,6-diaminopimeloyl-D-ala-D-ala [c etec] → H+ [c etec] + Undecaprenyl diphosphate [c etec] + Three linked disacharide pentapeptide murein units (uncrosslinked, middle of chain) [p etec]
   Genes: (ETEC_3646 and ETEC_1134) or (ETEC_0145 and ETEC_1134) or (ETEC_1134 and ETEC_2676)

685. Murein crosslinking transpeptidase 1A:(A2pm->D-ala) (periplasm) (etec_MCTP2App)
   Three linked disacharide pentapeptide murein units (uncrosslinked, middle of chain) → 2 D-Alanine + Three disacharide linked murein units (pentapeptide crosslinked tetrapeptide (A2pm->D-ala) tetrapeptide corsslinked tetrapeptide (A2pm->D-ala)) (middle of chain)  (p etec)
   Genes: ETEC_0082 or ETEC_0663 or ETEC_3646 or ETEC_0145

686. Murein D,D-carboxypeptidase (murein5px4px4p) (periplasm) (etec_MDDCP2pp)
   H2O + Three disacharide linked murein units (pentapeptide crosslinked tetrapeptide (A2pm->D-ala) tetrapeptide corsslinked tetrapeptide (A2pm->D-ala)) (middle of chain) → Three disacharide linked murein units (tetrapeptide crosslinked tetrapeptide (A2pm->D-ala) & tetrapeptide corsslinked tetrapeptide (A2pm->D-ala)) (middle of chain) + D-Alanine  (p etec)
   Genes: ETEC_0660 or ETEC_3447 or ETEC_0906 or ETEC_2153

687. Murein D,D-endopeptidase (murein4px4px4p) (periplasm) (etec_MDDEP4pp)
   Three disacharide linked murein units (tetrapeptide crosslinked tetrapeptide (A2pm->D-ala) & tetrapeptide corsslinked tetrapeptide (A2pm->D-ala)) (middle of chain) + H2O → Three disacharide linked murein units (tetrapeptide crosslinked tetrapeptide (A2pm->D-ala), one uncrosslinked tetrapaptide) (middle of chain)  (p etec)
   Genes: ETEC_3447 or ETEC_2464 or ETEC_2270

688. Murein lytic transglycosylase (murein4px4p4p) (periplasm) (etec_MLTGY4pp)
   Three disacharide linked murein units (tetrapeptide crosslinked tetrapeptide (A2pm->D-ala), one uncrosslinked tetrapaptide) (middle of chain) → Two disacharide linked murein units, tetrapeptide corsslinked tetrapeptide (A2pm->D-ala) (middle of chain) + N-Acetyl-D-glucosamine(anhydrous)N-Acetylmuramyl-tetrapeptide  (p etec)
   Genes: ETEC_2892 or emtA or ETEC_3153 or ETEC_2715 or ETEC_4747 or ETEC_3003

689. Undecaprenyl-diphosphatase (etec_UDCPDP)
   Undecaprenyl diphosphate + H2O → H+ + Phosphate + Undecaprenyl phosphate  (c etec)
   Genes: ETEC_0908 or ETEC_1382 or ETEC_3328

690. Undecaprenyl phosphate-L-Ara4FN transferase (etec_UPLA4FNT)
   Undecaprenyl phosphate + Uridine 5''-diphospho-{beta}-4-deoxy-4-formamido-L-arabinose → UDP + Undecaprenyl phosphate-4-amino-4-formyl-L-arabinose  (c etec)
   Genes: ETEC_2388

691. Undecaprenyl phosphate-L-Ara4FN formylase (etec_UPLA4FNF)
   H2O + Undecaprenyl phosphate-4-amino-4-formyl-L-arabinose → Formate + Undecaprenyl phosphate-4-amino-4-deoxy-L-arabinose  (c etec)
   Genes: ETEC_2390

692. GAR transformylase-T (etec_GART)
   ATP + Formate + N1-(5-Phospho-D-ribosyl)glycinamide → H+ + Phosphate + ADP + N2-Formyl-N1-(5-phospho-D-ribosyl)glycinamide  (c etec)
   Genes: ETEC_1882

693. Transport (cytoplasm to periplasm) (etec_ULA4Ntppi)
   Undecaprenyl phosphate-4-amino-4-deoxy-L-arabinose [c etec] → Undecaprenyl phosphate-4-amino-4-deoxy-L-arabinose [p etec]
   Genes: ETEC_2392 and ETEC_2393

694. 4-amino-4-deoxy-L-arabinotransferase (LPS lipid A modification, periplasmic face of membrane)) (etec_LA4NTpp)
   Core oligosaccharide lipid A + Undecaprenyl phosphate-4-amino-4-deoxy-L-arabinose → 4-Amino-4-deoxy-L-arabinose modified core oligosaccharide lipid A + Undecaprenyl phosphate  (p etec)
   Genes: ETEC_2391

695. Arabinose modified core oligosaccharide lipid A transport via ABC system (periplasm to extracellular) (etec_ACOLIPAabctex)
   ATP [c etec] + H2O [c etec] + 4-Amino-4-deoxy-L-arabinose modified core oligosaccharide lipid A [p etec] → 4-Amino-4-deoxy-L-arabinose modified core oligosaccharide lipid A [extracellular space] + H+ [c etec] + Phosphate [c etec] + ADP [c etec]
   Genes: ETEC_3465 and ETEC_3466 and ETEC_3464 and ETEC_4607 and ETEC_4608

696. Undecaprenyl phosphate transport (cytoplasm to periplasm) (etec_UDCPPtppi)
   Undecaprenyl phosphate [p etec] → Undecaprenyl phosphate [c etec]

697. Undecaprenyl phosphate 4-amino-4-deoxy L-arabinose synthase (etec_UPLA4NT)
   Undecaprenyl phosphate + Uridine 5''-diphospho-{beta}-4-deoxy-4-amino-L-arabinose → UDP + Undecaprenyl phosphate-4-amino-4-deoxy-L-arabinose  (c etec)
   Genes: ETEC_2388

698. UMP kinase (etec_UMPK)
   ATP + UMP ⇌ ADP + UDP  (c etec)
   Genes: ETEC_0978 or ETEC_0166

699. ISC [2Fe-2S] Synthesis (etec_I2FE2SS)
   2 Fe2+ + Flavin adenine dinucleotide reduced + 2 IscS with bound sulfur + IscU scaffold protein → 6 H+ + Flavin adenine dinucleotide oxidized + IscU with bound [2Fe-2S] cluster + 2 IscS sulfur acceptor protein  (c etec)
   Genes: ETEC_4086 and ETEC_2687 and ETEC_2686

700. ISC [2Fe-2S] Synthesis II (etec_I2FE2SS2)
   2 Fe2+ + Flavin adenine dinucleotide reduced + IscU with bound [2Fe-2S] cluster + 2 IscS with bound sulfur → 6 H+ + Flavin adenine dinucleotide oxidized + 2 IscS sulfur acceptor protein + IscU with two bound [2Fe-2S] clusters  (c etec)
   Genes: ETEC_4086 and ETEC_2687 and ETEC_2686